Cardiolipin Biosynthesis CL(16:1(9Z)/18:4(6Z,9Z,12Z,15Z)/22:6(4Z,7Z,10Z,13Z,16Z,19Z)/20:2(11Z,14Z)) (SMP0210573)

Organism: Homo sapiens
Category: Metabolite Pathway / Metabolic

Summary:
Cardiolipin (CL) is an important component of the inner mitochondrial membrane where it constitutes about 20% of the total lipid composition. It is essential for the optimal function of numerous enzymes that are involved in mitochondrial energy metabolism (Wikipedia). Cardiolipin biosynthesis occurs mainly in the mitochondria, but there also exists an alternative synthesis route for CDP-diacylglycerol that takes place in the endoplasmic reticulum. This second route may supplement this pathway. All membrane-localized enzymes are coloured dark green in the image. First, dihydroxyacetone phosphate (or glycerone phosphate) from glycolysis is used by the cytosolic enzyme glycerol-3-phosphate dehydrogenase [NAD(+)] to synthesize sn-glycerol 3-phosphate. Second, the mitochondrial outer membrane enzyme glycerol-3-phosphate acyltransferase esterifies an acyl-group to the sn-1 position of sn-glycerol 3-phosphate to form 1-acyl-sn-glycerol 3-phosphate (lysophosphatidic acid or LPA). Third, the enzyme 1-acyl-sn-glycerol-3-phosphate acyltransferase converts LPA into phosphatidic acid (PA or 1,2-diacyl-sn-glycerol 3-phosphate) by esterifying an acyl-group to the sn-2 position of the glycerol backbone. PA is then transferred to the inner mitochondrial membrane to continue cardiolipin synthesis. Fourth, magnesium-dependent phosphatidate cytidylyltransferase catalyzes the conversion of PA into CDP-diacylglycerol. Fifth, CDP-diacylglycerol--glycerol-3-phosphate 3-phosphatidyltransferase synthesizes phosphatidylglycerophosphate (PGP). Sixth, phosphatidylglycerophosphatase and protein-tyrosine phosphatase dephosphorylates PGP to form phosphatidylglycerol (PG). Last, cardiolipin synthase catalyzes the synthesis of cardiolipin by transferring a phosphatidyl group from a second CDP-diacylglycerol to PG. It requires a divalent metal cation cofactor.

Proteins:
Glycerol-3-phosphate dehydrogenase [NAD(+)], cytoplasmic (GPD1, P21695); 1-Acyl-sn-glycerol-3-phosphate acyltransferase epsilon (AGPAT5, Q9NUQ2); Phosphatidate cytidylyltransferase 2 (CDS2, O95674); CDP-diacylglycerol--glycerol-3-phosphate 3-phosphatidyltransferase, mitochondrial (PGS1, Q32NB8); Phosphatidylglycerophosphatase and protein-tyrosine phosphatase 1 (PTPMT1, Q8WUK0); Cardiolipin synthase (CRLS1, Q9UJA2); Glycerol-3-phosphate acyltransferase

Genes in the diagram:
GPAM

Metabolites:
CDP-DG(22:6(4Z,7Z,10Z,13Z,16Z,19Z)/20:2(11Z,14Z)); Coenzyme A; Cytidine monophosphate; Cytidine triphosphate; Dihydroxyacetone phosphate; Glycerol 3-phosphate; Hydrogen Ion; LysoPA(16:1(9Z)/0:0); NAD; NADH; PA(16:1(9Z)/18:4(6Z,9Z,12Z,15Z)); PG(16:0/16:0); Phosphate; Pyrophosphate; Stearidonoyl-CoA; Water

Reactions among these elements:
1. Dihydroxyacetone phosphate + NADH => Glycerol 3-phosphate + NAD; enzyme: Glycerol-3-phosphate dehydrogenase [NAD(+)], cytoplasmic (GPD1)
2. LysoPA(16:1(9Z)/0:0) + Stearidonoyl-CoA => Coenzyme A + PA(16:1(9Z)/18:4(6Z,9Z,12Z,15Z)); enzyme: 1-Acyl-sn-glycerol-3-phosphate acyltransferase epsilon

References:
PMID 16678169, PMID 21173190, PMID 22409430, PMID 16460752, PMID 24549054, PMID 7772607, PMID 14702039, PMID 17974005